Carbon metabolism - Theileria parva
KEGG pathway tpv01200
Organism: Theileria parva (Eukaryotes > Protists > Alveolates > Apicomplexans)
Projected from a reference pathway through KEGG orthologs, so not all of it need apply to this organism.
Class: Pathway map

Carbon metabolism is the most basic aspect of life. This map presents an overall view of central carbon metabolism, where the number of carbons is shown for each compound denoted by a circle, excluding a cofactor (CoA, CoM, THF, or THMPT) that is replaced by an asterisk. The map contains carbon utilization pathways of glycolysis (map00010), pentose phosphate pathway (map00030), and citrate cycle (map00020), and six known carbon fixation pathways (map00710 and map00720) as well as some pathways of methane metabolism (map00680). The six carbon fixation pathways are: (1) reductive pentose phosphate cycle (Calvin cycle) in plants and cyanobacteria that perform oxygenic photosynthesis, (2) reductive citrate cycle in photosynthetic green sulfur bacteria and some chemolithoautotrophs, (3) 3-hydroxypropionate bi-cycle in photosynthetic green nonsulfur bacteria, two variants of 4-hydroxybutyrate pathways in Crenarchaeota called (4) hydroxypropionate-hydroxybutyrate cycle and (5) dicarboxylate-hydroxybutyrate cycle, and (6) reductive acetyl-CoA pathway in methanogenic bacteria.

Glycolysis (Embden-Meyerhof pathway), glucose => pyruvate (module M00001, complete in this genome)
(1) alpha-D-Glucose => alpha-D-Glucose 6-phosphate. ATP + alpha-D-Glucose <=> ADP + alpha-D-Glucose 6-phosphate (R01786, EC 2.7.1.1). Catalysed by hexokinase: HK (3502990), HK (3502992), TP01_0043, TP01_0045.
(2) alpha-D-Glucose 6-phosphate <=> D-Fructose 6-phosphate (R13199, EC 5.3.1.9). Catalysed by glucose-6-phosphate isomerase: TP03_0346.
(3) D-Fructose 6-phosphate => D-Fructose 1,6-bisphosphate. ATP + D-Fructose 6-phosphate <=> ADP + D-Fructose 1,6-bisphosphate (R00756, EC 2.7.1.11). Catalysed by 6-phosphofructokinase: TP02_0577.
(4) D-Fructose 1,6-bisphosphate <=> Glycerone phosphate + D-Glyceraldehyde 3-phosphate (R01068, EC 4.1.2.13). Catalysed by fructose-bisphosphate aldolase, class I: TP01_0101.
(5) Glycerone phosphate <=> D-Glyceraldehyde 3-phosphate. D-Glyceraldehyde 3-phosphate <=> Glycerone phosphate (R01015, EC 5.3.1.1). Catalysed by triosephosphate isomerase (TIM): TP04_0464, TP04_0676.
(6) D-Glyceraldehyde 3-phosphate <=> 3-Phospho-D-glyceroyl phosphate. D-Glyceraldehyde 3-phosphate + Orthophosphate + NAD+ <=> 3-Phospho-D-glyceroyl phosphate + NADH + H+ (R01061, EC 1.2.1.12). Catalysed by glyceraldehyde 3-phosphate dehydrogenase (phosphorylating): TP02_0858, TP04_0383.
(7) 3-Phospho-D-glyceroyl phosphate <=> 3-Phospho-D-glycerate. ATP + 3-Phospho-D-glycerate <=> ADP + 3-Phospho-D-glyceroyl phosphate (R01512, EC 2.7.2.3). Catalysed by phosphoglycerate kinase: TP01_0965.
(8) 3-Phospho-D-glycerate <=> 2-Phospho-D-glycerate. 2-Phospho-D-glycerate <=> 3-Phospho-D-glycerate (R01518, EC 5.4.2.11). Catalysed by 2,3-bisphosphoglycerate-dependent phosphoglycerate mutase: gpmA2 (3500492), TP04_0690.
(9) 2-Phospho-D-glycerate <=> Phosphoenolpyruvate. 2-Phospho-D-glycerate <=> Phosphoenolpyruvate + H2O (R00658, EC 4.2.1.11). Catalysed by enolase 1/2/3: TP04_0700.
(10) Phosphoenolpyruvate => Pyruvate. ATP + Pyruvate <=> ADP + Phosphoenolpyruvate (R00200, EC 2.7.1.40). Catalysed by pyruvate kinase: PYK (3501001), TP02_0134, TP04_0607.

Pentose phosphate pathway, oxidative phase, glucose-6P => ribulose-5P (module M00006, complete in this genome)
(1) beta-D-Glucose 6-phosphate => D-Glucono-1,5-lactone 6-phosphate. beta-D-Glucose 6-phosphate + NADP+ <=> D-Glucono-1,5-lactone 6-phosphate + NADPH + H+ (R02736, EC 1.1.1.363, 1.1.1.49). Catalysed by glucose-6-phosphate 1-dehydrogenase: TP03_0558. Alternatively: beta-D-Glucose 6-phosphate + NAD+ <=> D-Glucono-1,5-lactone 6-phosphate + NADH + H+ (R10907, EC 1.1.1.363). Catalysed by glucose-6-phosphate 1-dehydrogenase: TP03_0558.
(2) D-Glucono-1,5-lactone 6-phosphate => 6-Phospho-D-gluconate. D-Glucono-1,5-lactone 6-phosphate + H2O <=> 6-Phospho-D-gluconate (R02035, EC 3.1.1.31). Catalysed by 6-phosphogluconolactonase: TP03_0558.
(3) 6-Phospho-D-gluconate => D-Ribulose 5-phosphate. 6-Phospho-D-gluconate + NADP+ <=> D-Ribulose 5-phosphate + CO2 + NADPH + H+ (R01528, EC 1.1.1.44). Catalysed by 6-phosphogluconate dehydrogenase: TP01_0193. Alternatively: 6-Phospho-D-gluconate + NAD+ <=> D-Ribulose 5-phosphate + CO2 + NADH + H+ (R10221, EC 1.1.1.343). Catalysed by 6-phosphogluconate dehydrogenase: TP01_0193.

Citrate cycle, first carbon oxidation, oxaloacetate => 2-oxoglutarate (module M00010, complete in this genome)
(1) Oxaloacetate + Acetyl-CoA <=> Citrate. Citrate + CoA <=> Acetyl-CoA + H2O + Oxaloacetate (R00351, EC 2.3.3.1). Catalysed by citrate synthase: TP02_0666.
(2) Citrate => Isocitrate. Citrate <=> cis-Aconitate + H2O (R01325, EC 4.2.1.3). Catalysed by aconitate hydratase: aco1 (3503474), TP01_1050. Then: Isocitrate <=> cis-Aconitate + H2O (R01900, EC 4.2.1.3). Catalysed by aconitate hydratase: aco1, TP01_1050. Alternatively: Citrate <=> Isocitrate (R01324, EC 4.2.1.3). Catalysed by aconitate hydratase: aco1, TP01_1050.
(3) Isocitrate => 2-Oxoglutarate. Isocitrate + NADP+ <=> Oxalosuccinate + NADPH + H+ (R01899, EC 1.1.1.42). Catalysed by isocitrate dehydrogenase: TP04_0620. Then: Oxalosuccinate <=> 2-Oxoglutarate + CO2 (R00268, EC 1.1.1.42). Catalysed by isocitrate dehydrogenase: TP04_0620. Alternatively: Isocitrate + NADP+ <=> 2-Oxoglutarate + CO2 + NADPH + H+ (R00267, EC 1.1.1.42). Catalysed by isocitrate dehydrogenase: TP04_0620.

Citrate cycle (TCA cycle, Krebs cycle) (module M00009, partly present)
(1) Acetyl-CoA + Oxaloacetate <=> Citrate. Reaction R00351 (TP02_0666), as in step 1 of module M00010.
(2) Citrate => Isocitrate. Reaction R01325 (aco1, TP01_1050), as in step 2 of module M00010. Then: Reaction R01900 (aco1, TP01_1050), as in step 2 of module M00010. Alternatively: Reaction R01324 (aco1, TP01_1050), as in step 2 of module M00010.
(3) Isocitrate => 2-Oxoglutarate. Reaction R01899 (TP04_0620), as in step 3 of module M00010. Then: Reaction R00268 (TP04_0620), as in step 3 of module M00010. Alternatively: Reaction R00267 (TP04_0620), as in step 3 of module M00010.
(4) 2-Oxoglutarate + Enzyme N6-(lipoyl)lysine => [Dihydrolipoyllysine-residue succinyltransferase] S-succinyldihydrolipoyllysine. 2-Oxoglutarate + Thiamin diphosphate <=> 3-Carboxy-1-hydroxypropyl-ThPP + CO2 (R00621, EC 1.2.4.2). Catalysed by 2-oxoglutarate dehydrogenase E1 component: TP03_0124. Then: 3-Carboxy-1-hydroxypropyl-ThPP + Enzyme N6-(lipoyl)lysine <=> [Dihydrolipoyllysine-residue succinyltransferase] S-succinyldihydrolipoyllysine + Thiamin diphosphate (R03316, EC 1.2.4.2). Catalysed by 2-oxoglutarate dehydrogenase E1 component: TP03_0124. Alternatively: 2-Oxoglutarate + Enzyme N6-(lipoyl)lysine <=> [Dihydrolipoyllysine-residue succinyltransferase] S-succinyldihydrolipoyllysine + CO2 (R01700, EC 1.2.4.2). Catalysed by 2-oxoglutarate dehydrogenase E1 component: TP03_0124.
(5) [Dihydrolipoyllysine-residue succinyltransferase] S-succinyldihydrolipoyllysine => Succinyl-CoA + Enzyme N6-(dihydrolipoyl)lysine. Succinyl-CoA + Enzyme N6-(dihydrolipoyl)lysine <=> CoA + [Dihydrolipoyllysine-residue succinyltransferase] S-succinyldihydrolipoyllysine (R02570, EC 2.3.1.61). Catalysed by 2-oxoglutarate dehydrogenase E2 component (dihydrolipoamide succinyltransferase): TP01_0262.
(6) Enzyme N6-(dihydrolipoyl)lysine => Enzyme N6-(lipoyl)lysine. Enzyme N6-(dihydrolipoyl)lysine + NAD+ <=> Enzyme N6-(lipoyl)lysine + NADH + H+ (R07618, EC 1.8.1.4). Catalysed by dihydrolipoyl dehydrogenase: dld1 (3500159), TP03_0227.
(7) Succinyl-CoA <=> Succinate. GTP + Succinate + CoA <=> GDP + Orthophosphate + Succinyl-CoA (R00432, EC 6.2.1.4). Catalysed by succinyl-CoA synthetase alpha subunit: scsA (3501150), TP04_0660; succinyl-CoA synthetase beta subunit: TP01_0677. Alternatively: ITP + Succinate + CoA <=> IDP + Orthophosphate + Succinyl-CoA (R00727, EC 6.2.1.4). Catalysed by succinyl-CoA synthetase alpha subunit: scsA, TP04_0660; succinyl-CoA synthetase beta subunit: TP01_0677.
(8) Succinate <=> Fumarate. Quinone + Succinate <=> Hydroquinone + Fumarate (R02164, EC 1.3.5.1). Catalysed by succinate dehydrogenase (ubiquinone) flavoprotein subunit: TP03_0230; succinate dehydrogenase (ubiquinone) iron-sulfur subunit: TP01_0210.
(9) Fumarate <=> (S)-Malate. (S)-Malate <=> Fumarate + H2O (R01082, EC 4.2.1.2). Catalysed by fumarate hydratase, class I: TP03_0078.
(10) (S)-Malate => Oxaloacetate. (S)-Malate + Quinone <=> Oxaloacetate + Hydroquinone (R00361, EC 1.1.5.4). Catalysed by malate dehydrogenase (quinone): TP03_0758.

C4-dicarboxylic acid cycle, phosphoenolpyruvate carboxykinase type (module M00170, partly present)
(1) Phosphoenolpyruvate => Oxaloacetate. Reaction R00345. No gene is listed for this step.
(2) Oxaloacetate <=> L-Aspartate. L-Aspartate + 2-Oxoglutarate <=> Oxaloacetate + L-Glutamate (R00355, EC 2.6.1.1). Catalysed by aspartate aminotransferase, cytoplasmic: TP02_0046.
(3) L-Aspartate <=> Oxaloacetate. Reaction R00355 (TP02_0046), as in step 2 of module M00170.
(4) Oxaloacetate => Phosphoenolpyruvate. ATP + Oxaloacetate <=> ADP + Phosphoenolpyruvate + CO2 (R00341, EC 4.1.1.49). Catalysed by phosphoenolpyruvate carboxykinase (ATP): TP01_0495.

Further reactions
- D-Erythrose 4-phosphate + Glycerone phosphate => Sedoheptulose 1,7-bisphosphate. Sedoheptulose 1,7-bisphosphate <=> Glycerone phosphate + D-Erythrose 4-phosphate (R01829, EC 4.1.2.13). Catalysed by fructose-bisphosphate aldolase, class I: TP01_0101.
- D-Ribose 5-phosphate <=> D-Ribulose 5-phosphate (R01056, EC 5.3.1.6). Catalysed by ribose 5-phosphate isomerase A: TP03_0628.
- Glycine => L-Serine. 5,10-Methylenetetrahydrofolate + Glycine + H2O <=> Tetrahydrofolate + L-Serine (R00945, EC 2.1.2.1). Catalysed by glycine hydroxymethyltransferase: TP01_0390.
- Glycine => Ammonia. Glycine + Tetrahydrofolate + NAD+ <=> 5,10-Methylenetetrahydrofolate + Ammonia + CO2 + NADH + H+ (R01221, EC 1.4.1.27). Catalysed by dihydrolipoyl dehydrogenase: dld1, TP03_0227.
- Acetate => Acetyl-CoA. ATP + Acetate + CoA <=> AMP + Diphosphate + Acetyl-CoA (R00235, EC 6.2.1.1). Catalysed by acetyl-CoA synthetase: acsA (3500858), TP04_0219.
- 3-Hydroxypropionyl-CoA => 3-Hydroxypropanoate. 3-Hydroxypropanoate + CoA <=> 3-Hydroxypropionyl-CoA + H2O (R03158, EC 3.1.2.4). Catalysed by 3-hydroxyisobutyryl-CoA hydrolase: TP03_0250.
- Dihydrolipoylprotein => Lipoylprotein. Dihydrolipoylprotein + NAD+ <=> Lipoylprotein + NADH + H+ (R03815, EC 1.8.1.4). Catalysed by dihydrolipoyl dehydrogenase: dld1, TP03_0227.
- D-Ribose 5-phosphate <=> 5-Phospho-alpha-D-ribose 1-diphosphate. ATP + D-Ribose 5-phosphate <=> AMP + 5-Phospho-alpha-D-ribose 1-diphosphate (R01049, EC 2.7.6.1). Catalysed by ribose-phosphate pyrophosphokinase: TP01_0994.
- Pyruvate => Acetyl-CoA. Pyruvate + CoA + NAD+ <=> Acetyl-CoA + CO2 + NADH + H+ (R00209, EC 1.2.1.104). Catalysed by dihydrolipoyl dehydrogenase: dld1, TP03_0227.
- 2-Oxoglutarate => Succinyl-CoA. 2-Oxoglutarate + CoA + NAD+ <=> Succinyl-CoA + CO2 + NADH + H+ (R08549, EC 1.2.1.105). Catalysed by 2-oxoglutarate dehydrogenase E1 component: TP03_0124; dihydrolipoyl dehydrogenase: dld1, TP03_0227; 2-oxoglutarate dehydrogenase E2 component (dihydrolipoamide succinyltransferase): TP01_0262.
- alpha-D-Glucose 6-phosphate <=> beta-D-Fructose 6-phosphate (R02740, EC 5.3.1.9). Catalysed by glucose-6-phosphate isomerase: TP03_0346.

Modules complete in this genome
- Citrate cycle, first carbon oxidation, oxaloacetate => 2-oxoglutarate (M00010)
- Glycolysis, core module involving three-carbon compounds (M00002)
- PRPP biosynthesis, ribose-5P => PRPP (M00005)
- Pentose phosphate pathway, oxidative phase, glucose-6P => ribulose-5P (M00006)
- Glycolysis (Embden-Meyerhof pathway), glucose => pyruvate (M00001)
